miBC2022_Adlercreutzia_agrestimuris_DSM109821-draft (thh32/MiMiC2): genome-scale metabolic model of an organism or community that the file does not name
File miBC2022_Adlercreutzia_agrestimuris_DSM109821-draft.xml in the GitHub repository thh32/MiMiC2.

The model has 776 reactions, 832 metabolites and 329 genes. Metabolites by compartment: cytosol 742, extracellular space 84, periplasm 6.

Subsystems (reactions, genes):
- Reactions with no subsystem: 113, 34
- Exchange and demand reactions: 85, 0
- streptorubin B biosynthesis: 34, 3
- mycolate biosynthesis: 34, 3
- palmitate biosynthesis II (type II fatty acid synthase): 33, 4
- stearate biosynthesis II (bacteria and plants): 33, 4
- palmitoleate biosynthesis I (from (5Z)-dodec-5-enoate): 33, 4
- fatty acid elongation -- saturated: 32, 3
- (5Z)-dodecenoate biosynthesis I: 32, 3
- 8-amino-7-oxononanoate biosynthesis I: 32, 3
- gondoate biosynthesis (anaerobic): 32, 3
- oleate biosynthesis IV (anaerobic): 32, 3
- (5Z)-dodecenoate biosynthesis II: 32, 3
- mixed acid fermentation: 26, 8
- anteiso-branched-chain fatty acid biosynthesis: 25, 6
- odd iso-branched-chain fatty acid biosynthesis: 25, 6
- even iso-branched-chain fatty acid biosynthesis: 25, 6
- homocysteine and cysteine interconversion: 22, 3
- cis-vaccenate biosynthesis: 22, 4
- L-isoleucine biosynthesis I (from threonine): 21, 5
- L-isoleucine biosynthesis III: 21, 5
- L-valine biosynthesis: 21, 5
- glycolysis I (from glucose 6-phosphate): 21, 7
- Bifidobacterium shunt: 21, 9
- BIFIDOSHUNT2: 21, 9
- L-methionine biosynthesis I: 21, 3
- heterolactic fermentation: 20, 7
- L-methionine biosynthesis II (plants): 20, 2
- tRNA charging: 20, 21
- L-isoleucine biosynthesis IV: 19, 11
- pyrimidine deoxyribonucleotides de novo biosynthesis II: 19, 2
- L-glutamine biosynthesis III: 19, 5
- TCA cycle IV (2-oxoglutarate decarboxylase): 19, 5
- tetradecanoate biosynthesis (mitochondria): 19, 3
- pyruvate fermentation to isobutanol (engineered): 18, 3
- glycolysis III (from glucose): 18, 6
- octanoyl-[acyl-carrier protein] biosynthesis (mitochondria, yeast): 18, 2
- L-isoleucine biosynthesis II: 17, 7
- pyrimidine deoxyribonucleotides de novo biosynthesis III: 17, 21
- glycolysis II (from fructose 6-phosphate): 17, 7
- anaerobic energy metabolism (invertebrates, cytosol): 17, 6
- methylaspartate cycle: 17, 7
- reductive TCA cycle I: 17, 10
- fatty acid biosynthesis initiation (type I): 17, 7
- palmitate biosynthesis I (type I fatty acid synthase): 17, 4
- pyrimidine deoxyribonucleotides de novo biosynthesis I: 16, 20
- glycolysis V (Pyrococcus): 16, 4
- TCA cycle V (2-oxoglutarate synthase): 16, 4
- TCA cycle I (prokaryotic): 16, 4
- stearate biosynthesis III (fungi): 16, 3
- pyrimidine deoxyribonucleotides dephosphorylation: 15, 1
- tunicamycin biosynthesis: 15, 1
- gluconeogenesis I: 15, 8
- partial TCA cycle (obligate autotrophs): 15, 3
- TCA cycle VII (acetate-producers): 15, 3
- TCA cycle VI (Helicobacter): 15, 3
- seleno-amino acid biosynthesis (plants): 15, 4
- NADH to cytochrome bd oxidase electron transfer I: 15, 7
- NAD(P)/NADPH interconversion: 14, 6
- PEPTIDOGLYCANSYN-PWY2: 14, 10
- gluconeogenesis III: 14, 7
- FOLATE-SYN-GS1: 14, 4
- Entner-Doudoroff pathway II (non-phosphorylative): 13, 10
- Entner-Doudoroff pathway III (semi-phosphorylative): 13, 5
- NADH to cytochrome bo oxidase electron transfer I: 13, 5
- succinate to cytochrome c oxidase via plastocyanin: 13, 5
- aerobic respiration I (cytochrome c): 13, 5
- aerobic respiration III (alternative oxidase pathway): 13, 5
- Fe(II) oxidation: 13, 5
- Rubisco shunt: 12, 4
- fatty acid biosynthesis initiation I: 12, 6
- UMP biosynthesis II: 11, 6
- L-arginine biosynthesis II (acetyl cycle): 11, 9
- L-arginine biosynthesis III (via N-acetyl-L-citrulline): 11, 8
- reductive TCA cycle II: 11, 12
- UDP-N-acetylmuramoyl-pentapeptide biosynthesis II (lysine-containing): 10, 8
- UDP-N-acetylmuramoyl-pentapeptide biosynthesis I (meso-diaminopimelate containing): 10, 8
- TCA cycle II (plants and fungi): 10, 4
- TCA cycle III (animals): 10, 4
- PWY66-429: 10, 6
- L-leucine biosynthesis: 10, 6
- C4 photosynthetic carbon assimilation cycle, NAD-ME type: 9, 5
- UMP biosynthesis I: 9, 5
- L-arginine biosynthesis IV (archaebacteria): 9, 8
- UMP biosynthesis III: 9, 5
- glyoxylate cycle: 9, 3
- UDP-N-acetyl-D-galactosamine biosynthesis II: 9, 4
- UDP-N-acetyl-D-glucosamine biosynthesis I: 9, 3
- L-histidine biosynthesis: 9, 7
- polyhydroxybutanoate biosynthesis: 9, 1
- ethylmalonyl-CoA pathway: 9, 1
- (R)- and (S)-3-hydroxybutanoate biosynthesis (engineered): 9, 1
- 4-oxopentanoate degradation: 9, 1
- di-trans,poly-cis-undecaprenyl phosphate biosynthesis: 9, 2
- NAD/NADP-NADH/NADPH cytosolic interconversion (yeast): 8, 2
- C4 photosynthetic carbon assimilation cycle, PEPCK type: 8, 4
- purine nucleobases degradation II (anaerobic): 8, 12
- L-aspartate degradation II: 8, 4
- L-asparagine degradation III (mammalian): 8, 4
- peptidoglycan recycling I: 8, 5
- UDP-N-acetyl-D-glucosamine biosynthesis II: 8, 3
- UDP-N-acetylmuramoyl-pentapeptide biosynthesis III (meso-diaminopimelate containing): 8, 6
- methylerythritol phosphate pathway I: 8, 4
- methylerythritol phosphate pathway II: 8, 4
- petroselinate biosynthesis: 8, 3
- pyruvate fermentation to (R)-acetoin I: 7, 1
- pyruvate fermentation to (R)-acetoin II: 7, 1
- pyruvate fermentation to (S)-acetoin: 7, 1
- L-isoleucine biosynthesis V: 7, 9
- L-aspartate degradation I: 7, 3
- L-aspartate biosynthesis: 7, 3
- L-glutamate degradation II: 7, 3
- sulfolactate degradation III: 7, 3
- (R)-cysteate degradation: 7, 3
- coenzyme M biosynthesis II: 7, 3
- L-lysine biosynthesis I: 7, 6
- L-lysine biosynthesis III: 7, 6
- formaldehyde assimilation III (dihydroxyacetone cycle): 7, 5
- glucosinolate biosynthesis from homomethionine: 7, 1
- glucosinolate biosynthesis from phenylalanine: 7, 1
- glutathione-mediated detoxification I: 7, 1
- glucosinolate biosynthesis from tryptophan: 7, 1
- glutathione-mediated detoxification II: 7, 1
- glucosinolate biosynthesis from tyrosine: 7, 1
- felinine and 3-methyl-3-sulfanylbutan-1-ol biosynthesis: 7, 1
- glucosinolate biosynthesis from dihomomethionine: 7, 1
- glucosinolate biosynthesis from trihomomethionine: 7, 1
- glucosinolate biosynthesis from tetrahomomethionine: 7, 1
- glucosinolate biosynthesis from pentahomomethionine: 7, 1
- glucosinolate biosynthesis from hexahomomethionine: 7, 1
- folate polyglutamylation: 7, 4
- 3-methylbutanol biosynthesis (engineered): 7, 4
- pyridine nucleotide cycling (plants): 6, 4
- S-adenosyl-L-methionine cycle II: 6, 2
- (S)-lactate fermentation to propanoate, acetate and hydrogen: 6, 7
- L-citrulline biosynthesis: 6, 4
- L-ornithine biosynthesis I: 6, 4
- L-lysine biosynthesis IV: 6, 5
- L-lysine biosynthesis V: 6, 5
- formaldehyde assimilation I (serine pathway): 6, 4
- L-lysine biosynthesis II: 6, 5
- L-lysine biosynthesis VI: 6, 5
- L-cysteine biosynthesis I: 6, 4
- pyruvate fermentation to butanol I: 6, 8
- Calvin-Benson-Bassham cycle: 6, 4
- UDP-N-acetyl-D-galactosamine biosynthesis III: 6, 1
- L-cysteine biosynthesis III (from L-homocysteine): 6, 2
- folate transformations I: 6, 3
- folate transformations II: 6, 3
- phosphopantothenate biosynthesis I: 6, 3
- bile acids epimerization: 6, 2
- bile acids deconjugation: 6, 1
- poly(ribitol phosphate) wall teichoic acid biosynthesis I (B. subtilis): 5, 20
- poly(ribitol phosphate) wall teichoic acid biosynthesis II (S. aureus): 5, 20
- phosphate acquisition: 5, 1
- adenosine ribonucleotides de novo biosynthesis: 5, 3
- urea cycle: 5, 5
- UTP and CTP de novo biosynthesis: 5, 3
- L-ornithine biosynthesis II: 5, 5
- nitrate reduction VI (assimilatory): 5, 4
- nitrate reduction V (assimilatory): 5, 4
- coenzyme B biosynthesis: 5, 3
- sucrose degradation II (sucrose synthase): 5, 1
- sucrose biosynthesis II: 5, 1
- tetrahydromonapterin biosynthesis: 5, 1
- erythro-tetrahydrobiopterin biosynthesis I: 5, 1
- 6-hydroxymethyl-dihydropterin diphosphate biosynthesis I: 5, 1
- preQ0 biosynthesis: 5, 1
- threo-tetrahydrobiopterin biosynthesis: 5, 1
- drosopterin and aurodrosopterin biosynthesis: 5, 1
- 6-hydroxymethyl-dihydropterin diphosphate biosynthesis IV (Plasmodium): 5, 1
- S-methyl-5-thio-alpha-D-ribose 1-phosphate degradation II: 5, 3
- S-methyl-5-thio-alpha-D-ribose 1-phosphate degradation III: 5, 3
- ethylene glycol biosynthesis (engineered): 5, 2
- chitin derivatives degradation: 5, 3
- 1,3-propanediol biosynthesis (engineered): 5, 1
- uracil degradation I (reductive): 5, 1
- thymine degradation: 5, 1
- LWP-GS: 5, 3
- N10-formyl-tetrahydrofolate biosynthesis: 5, 2
- pyrimidine ribonucleosides salvage III: 5, 3
- diethylphosphate degradation: 5, 1
- NAD phosphorylation and dephosphorylation: 5, 1
- guanosine ribonucleotides de novo biosynthesis: 5, 2
- dTDP-D-desosamine biosynthesis: 5, 3
- dTDP-N-acetylviosamine biosynthesis: 5, 3
- peptidoglycan maturation (meso-diaminopimelate containing): 5, 1
- butanol and isobutanol biosynthesis (engineered): 4, 2
- poly(glycerol phosphate) wall teichoic acid biosynthesis: 4, 19
- NAD salvage pathway I (PNC VI cycle): 4, 2
- reductive acetyl coenzyme A pathway I (homoacetogenic bacteria): 4, 4
- guadinomine B biosynthesis: 4, 3
- L-methionine degradation I (to L-homocysteine): 4, 2
- S-adenosyl-L-methionine salvage I: 4, 1
- chitin degradation to ethanol: 4, 2
- L-Ndelta-acetylornithine biosynthesis: 4, 2
- L-glutamate degradation V (via hydroxyglutarate): 4, 4
- L-glutamate degradation XI (reductive Stickland reaction): 4, 4
- stachyose degradation: 4, 2
- mycolyl-arabinogalactan-peptidoglycan complex biosynthesis: 4, 2
- L-homoserine biosynthesis: 4, 3
- seleno-amino acid detoxification and volatilization I: 4, 2
- seleno-amino acid detoxification and volatilization III: 4, 2
- L-methionine degradation II: 4, 2
- dimethyl sulfide biosynthesis from methionine: 4, 2
- L-phenylalanine degradation IV (mammalian, via side chain): 4, 7
- traumatin and (Z)-3-hexen-1-yl acetate biosynthesis: 4, 1
- L-tryptophan degradation X (mammalian, via tryptamine): 4, 1
- detoxification of reactive carbonyls in chloroplasts: 4, 1
- N-acetylglucosamine degradation I: 4, 2
- D-sorbitol biosynthesis I: 4, 0
- sucrose degradation IV (sucrose phosphorylase): 4, 0
- GDP-mannose biosynthesis: 4, 0
- sucrose degradation III (sucrose invertase): 4, 0
- starch biosynthesis: 4, 0
- 1,5-anhydrofructose degradation: 4, 0
- sucrose biosynthesis III: 4, 0
- formaldehyde oxidation I: 4, 0
- L-cysteine biosynthesis IX (Trichomonas vaginalis): 4, 3
- 2-methylcitrate cycle I: 4, 1
- 2-methylcitrate cycle II: 4, 1
- type IV lipoteichoic acid biosynthesis (S. pneumoniae): 4, 4
- inosine-5'-phosphate biosynthesis I: 4, 3
- inosine-5'-phosphate biosynthesis III: 4, 3
- IMPSYN-HIGH-HCO3: 4, 3
- L-leucine degradation I: 4, 4
- L-valine degradation III (oxidative Stickland reaction): 4, 8
- PWY-8184: 4, 8
- L-leucine degradation V (oxidative Stickland reaction): 4, 8
- tetrahydrofolate biosynthesis: 4, 2
- pyridoxal 5'-phosphate biosynthesis I: 4, 3
- thiamine salvage IV (yeast): 4, 1
- thiamine formation from pyrithiamine and oxythiamine (yeast): 4, 1
- 2-carboxy-1,4-naphthoquinol biosynthesis: 4, 3
- bile acid 7alpha-dehydroxylation: 4, 1
- iso-bile acids biosynthesis I: 4, 1
- bile acid 7beta-dehydroxylation: 4, 1
- BAI-PWY: 4, 1
- 3-hydroxypropanoate/4-hydroxybutanate cycle: 4, 8
- adenosine deoxyribonucleotides de novo biosynthesis II: 4, 1
- guanosine deoxyribonucleotides de novo biosynthesis II: 4, 1
- UTP and CTP dephosphorylation II: 3, 20
- UTP and CTP dephosphorylation I: 3, 20
- pyrimidine deoxyribonucleotides biosynthesis from CTP: 3, 20
- ATP biosynthesis: 3, 19
- methylgallate degradation: 3, 1
- protocatechuate degradation I (meta-cleavage pathway): 3, 1
- acetylene degradation: 3, 4
- tetracenomycin C biosynthesis: 3, 2
- acetate conversion to acetyl-CoA: 3, 1
- lupulone and humulone biosynthesis: 3, 1
- colupulone and cohumulone biosynthesis: 3, 1
- ethanol degradation III: 3, 1
- ethanol degradation IV: 3, 1
- ethanol degradation II: 3, 1
- cis-genanyl-CoA degradation: 3, 1
- adlupulone and adhumulone biosynthesis: 3, 1
- L-proline biosynthesis I: 3, 2
- L-glutamate biosynthesis I: 3, 4
- L-glutamine biosynthesis I: 3, 1
- nitrate reduction II (assimilatory): 3, 1
- ammonia assimilation cycle II: 3, 1
- L-asparagine biosynthesis I: 3, 1
- D-galactose detoxification: 3, 1
- D-galactose degradation I (Leloir pathway): 3, 1
- UDP-alpha-D-galactose biosynthesis: 3, 1
- ppGpp biosynthesis: 3, 1
- incomplete reductive TCA cycle: 3, 8
- dipicolinate biosynthesis: 3, 3
- creatine biosynthesis: 3, 2
- cylindrospermopsin biosynthesis: 3, 2
- L-homocysteine biosynthesis: 3, 2
- L-phenylalanine degradation II (anaerobic): 3, 3
- L-phenylalanine biosynthesis I: 3, 3
- L-tyrosine degradation III: 3, 3
- L-phenylalanine degradation III: 3, 3
- L-phenylalanine degradation VI (Stickland reaction): 3, 3
- L-histidine degradation V: 3, 4
- CMP-legionaminate biosynthesis I: 3, 2
- beta-alanine biosynthesis II: 3, 0
- acrylate degradation II: 3, 0
- formate assimilation into 5,10-methylenetetrahydrofolate: 3, 2
- aliphatic glucosinolate biosynthesis, side chain elongation cycle: 3, 1
- phosphatidylcholine biosynthesis I: 3, 3
- plasmalogen biosynthesis I (aerobic): 3, 3
- cell-surface glycoconjugate-linked phosphocholine biosynthesis: 3, 3
- inosine-5'-phosphate biosynthesis II: 3, 2
- L-alanine biosynthesis I: 3, 2
- L-isoleucine degradation I: 3, 2
- L-valine degradation II: 3, 2
- L-leucine degradation III: 3, 2
- L-isoleucine degradation II: 3, 2
- L-leucine degradation IV (Stickland reaction): 3, 2
- L-valine degradation I: 3, 2
- N-acetylneuraminate and N-acetylmannosamine degradation II: 3, 1
- phosphopantothenate biosynthesis III (archaebacteria): 3, 2
- hydrogen sulfide biosynthesis II (mammalian): 3, 2
- L-serine biosynthesis I: 3, 2
- oxalate degradation II: 3, 2
- Entner-Doudoroff shunt: 3, 2
- dTDP-N-acetylthomosamine biosynthesis: 3, 3
- cyanide detoxification I: 3, 1
- cyanide degradation: 3, 1
- phosphopantothenate biosynthesis II: 3, 1
- coenzyme A biosynthesis I (prokaryotic): 3, 1
- 5-aminoimidazole ribonucleotide biosynthesis I: 3, 3
- 5-aminoimidazole ribonucleotide biosynthesis II: 3, 3
- 4-amino-2-methyl-5-diphosphomethylpyrimidine biosynthesis: 3, 2
- thiazole component of thiamine diphosphate biosynthesis II: 3, 3
- thiazole component of thiamine diphosphate biosynthesis I: 3, 3
- THIAZOLE-SYN-GS1: 3, 3
- thioredoxin pathway: 3, 1
- biotin-carboxyl carrier protein assembly: 3, 6
- 3-hydroxypropanoate cycle: 3, 6
- glyoxylate assimilation: 3, 6
- phospholipid remodeling (phosphatidylcholine, yeast): 3, 2
- NADH to cytochrome bd oxidase electron transfer II: 3, 7
- coenzyme B/coenzyme M regeneration I (methanophenazine-dependent): 3, 3
- oleandomycin activation/inactivation: 2, 19
- PI-ABC-TRANS: 2, 22
- NAD salvage pathway III (to nicotinamide riboside): 2, 1
- NAD salvage pathway II (PNC IV cycle): 2, 1
- mitochondrial NADPH production (yeast): 2, 6
- polyphosphate metabolism: 2, 1
- ethylene biosynthesis I (plants): 2, 1
- 2'-deoxymugineic acid phytosiderophore biosynthesis: 2, 1
- S-adenosyl-L-methionine biosynthesis: 2, 1
- methanogenesis from acetate: 2, 3
- L-lysine fermentation to acetate and butanoate: 2, 3
- gallate degradation III (anaerobic): 2, 3
- acetate and ATP formation from acetyl-CoA I: 2, 3
- ethanolamine utilization: 2, 3
- sulfoacetaldehyde degradation I: 2, 2
- pyruvate fermentation to acetate II: 2, 3
- sulfolactate degradation II: 2, 2
- L-glutamate biosynthesis II: 2, 3
- L-glutamate biosynthesis III: 2, 3
- L-glutamate degradation X: 2, 3
- L-asparagine biosynthesis III (tRNA-dependent): 2, 2
- glutaminyl-tRNAgln biosynthesis via transamidation: 2, 3
- purine nucleobases degradation I (anaerobic): 2, 3
- pyruvate fermentation to propanoate I: 2, 2
- ectoine biosynthesis: 2, 2
- 3-dehydroquinate biosynthesis II (archaea): 2, 2
- spermidine biosynthesis II: 2, 2
- norspermidine biosynthesis: 2, 2
- grixazone biosynthesis: 2, 2
- L-methionine biosynthesis IV: 2, 2
- platensimycin biosynthesis: 2, 2
- PWY-6559-2: 2, 2
- CMP phosphorylation: 2, 2
- dissimilatory sulfate reduction I (to hydrogen sufide)): 2, 1
- PWY1ZNC-1: 2, 1
- sulfite oxidation III: 2, 1
- sulfate activation for sulfonation: 2, 1
- assimilatory sulfate reduction III: 2, 1
- selenate reduction: 2, 1
- assimilatory sulfate reduction II: 2, 1
- SO4ASSIM-PWY2: 2, 1
- L-ornithine degradation II (Stickland reaction): 2, 3
- PWY-8187: 2, 3
- (S)-reticuline biosynthesis I: 2, 2
- rosmarinic acid biosynthesis I: 2, 2
- L-tryptophan degradation VIII (to tryptophol): 2, 2
- L-tyrosine degradation II: 2, 2
- 4-hydroxybenzoate biosynthesis I (eukaryotes): 2, 2
- indole-3-acetate biosynthesis II: 2, 2
- 4-hydroxyphenylpyruvate biosynthesis: 2, 2
- L-tyrosine degradation IV (to 4-methylphenol): 2, 2
- atromentin biosynthesis: 2, 2
- L-tyrosine degradation V (Stickland reaction): 2, 2
- indole-3-acetate biosynthesis VI (bacteria): 2, 2
- L-tryptophan degradation IV (via indole-3-lactate): 2, 2
- L-tyrosine degradation I: 2, 2
- L-tyrosine biosynthesis I: 2, 2
- L-phenylalanine biosynthesis III (cytosolic, plants): 2, 3
- pyruvate fermentation to lactate: 2, 1
- glycine biosynthesis IV: 2, 2
- L-threonine degradation IV: 2, 2
- pentose phosphate pathway (non-oxidative branch) II: 2, 1
- chitin degradation I (archaea): 2, 1
- urea degradation I: 2, 1
- CDP-diacylglycerol biosynthesis II: 2, 1
- CDP-diacylglycerol biosynthesis I: 2, 1
- CDP-diacylglycerol biosynthesis III: 2, 1
- glucosylglycerol biosynthesis: 2, 1
- glycine biosynthesis I: 2, 1
- photorespiration: 2, 1
- glycine betaine degradation II (mammalian): 2, 1
- glycine betaine degradation I: 2, 1
- dTMP de novo biosynthesis (mitochondrial): 2, 1
- anthranilate degradation III (anaerobic): 2, 1
- anthranilate degradation II (aerobic): 2, 1
- 2-heptyl-3-hydroxy-4(1H)-quinolone biosynthesis: 2, 1
- 4-hydroxy-2(1H)-quinolone biosynthesis: 2, 1
- aurachin RE biosynthesis: 2, 1
- aurachin A, B, C and D biosynthesis: 2, 1
- L-arabinose degradation II: 2, 2
- PRPP biosynthesis: 2, 1
- pyrimidine ribonucleosides salvage II: 2, 2
- canavanine biosynthesis: 2, 3
- inosine 5'-phosphate degradation: 2, 1
- adenosine nucleotides degradation I: 2, 1
- L-arginine degradation IV (arginine decarboxylase/agmatine deiminase pathway): 2, 2
- putrescine biosynthesis II: 2, 2
- formaldehyde oxidation VII (THF pathway): 2, 1
- L-threonine biosynthesis: 2, 1
- 4-deoxy-L-threo-hex-4-enopyranuronate degradation: 2, 2
- 3,6-anhydro-alpha-L-galactopyranose degradation: 2, 2
- 2-deoxy-D-glucose 6-phosphate degradation: 2, 1
- oxalate degradation III: 2, 2
- chorismate biosynthesis from 3-dehydroquinate: 2, 2
- NAD salvage pathway V (PNC V cycle): 2, 1
- choline biosynthesis III: 2, 2
- phosphatidylcholine biosynthesis II: 2, 2
- N-acetyl-D-galactosamine degradation: 2, 1
- D-galactosamine and N-acetyl-D-galactosamine degradation: 2, 1
- dTDP-L-rhamnose biosynthesis: 2, 2
- dTDP-D-forosamine biosynthesis: 2, 2
- dTDP-3-acetamido-alpha-D-fucose biosynthesis: 2, 2
- dTDP-D-olivose, dTDP-D-oliose and dTDP-D-mycarose biosynthesis: 2, 2
- dTDP-L-olivose biosynthesis: 2, 2
- dTDP-L-mycarose biosynthesis: 2, 2
- dTDP-L-megosamine biosynthesis: 2, 2
- dTDP-4-O-demethyl-beta-L-noviose biosynthesis: 2, 2
- dTDP-D-beta-fucofuranose biosynthesis: 2, 2
- dTDP-3-acetamido-3,6-dideoxy-alpha-D-glucose biosynthesis: 2, 2
- dTDP-6-deoxy-alpha-D-allose biosynthesis: 2, 2
- dTDP-alpha-D-mycaminose biosynthesis: 2, 2
- dTDP-beta-L-4-epi-vancosamine biosynthesis: 2, 2
- dTDP-beta-L-digitoxose biosynthesis: 2, 2
- dTDP-D-ravidosamine and dTDP-4-acetyl-D-ravidosamine biosynthesis: 2, 2
- dTDP-L-daunosamine biosynthesis: 2, 2
- creatinine degradation II: 2, 6
- thiamine diphosphate biosynthesis II (Bacillus): 2, 1
- thiamine diphosphate biosynthesis I (E. coli): 2, 1
- thiamine diphosphate biosynthesis III (Staphylococcus): 2, 1
- thiamine diphosphate biosynthesis IV (eukaryotes): 2, 1
- hydroxymethylpyrimidine salvage: 2, 1
- S-methyl-5-thio-alpha-D-ribose 1-phosphate degradation I: 2, 1
- 5'-deoxyadenosine degradation I: 2, 1
- 5'-deoxyadenosine degradation II: 2, 1
- candicidin biosynthesis: 2, 4
- PWY1YI0-6: 2, 5
- vitamin K-epoxide cycle: 2, 5
- MQL6-NADH-OXIDO: 2, 5
- pyruvate fermentation to butanoate: 2, 7
- reductive monocarboxylic acid cycle: 2, 7
- pyruvate fermentation to ethanol III: 2, 7
- pyruvate fermentation to acetone: 2, 7
- pyruvate fermentation to hexanol (engineered): 2, 7
- isopropanol biosynthesis (engineered): 2, 7
- PWY-8189: 2, 7
- arachidonate biosynthesis I (6-desaturase, lower eukaryotes): 2, 1
- dimorphecolate biosynthesis: 2, 1
- linoleate biosynthesis I (plants): 2, 1
- hydroxylated fatty acid biosynthesis (plants): 2, 1
- phosphatidylcholine acyl editing: 2, 1
- icosapentaenoate biosynthesis I (lower eukaryotes): 2, 1
- docosahexaenoate biosynthesis I (lower eukaryotes): 2, 1
- phospholipid remodeling (phosphatidylethanolamine, yeast): 2, 1
- phosphatidylcholine biosynthesis VII: 2, 1
- ricinoleate biosynthesis: 2, 1
- mRNA capping I: 2, 2
- polymyxin resistance: 2, 2
- succinate to cytochrome bd oxidase electron transfer: 2, 2
- pyruvate to cytochrome bd oxidase electron transfer: 2, 2
- trans-4-hydroxy-L-proline degradation I: 2, 2
- [2Fe-2S] iron-sulfur cluster biosynthesis: 2, 2
- bis(guanylyl molybdopterin) cofactor sulfurylation: 2, 2
- cytidylyl molybdenum cofactor sulfurylation: 2, 2
- glycolate and glyoxylate degradation I: 1, 1
- pyruvate fermentation to acetoin III: 1, 1
- L-methionine degradation III: 1, 1
- pyruvate fermentation to ethanol II: 1, 1
- pyruvate fermentation to acetate VIII: 1, 1
- acetaldehyde biosynthesis II: 1, 1
- long chain fatty acid ester synthesis (engineered): 1, 1
- pyruvate decarboxylation to acetyl CoA: 1, 1
- alkylnitronates degradation: 1, 1
- arsenic detoxification (yeast): 1, 19
- arsenate detoxification III (mycothiol): 1, 19
- pyrimidine deoxyribonucleotides de novo biosynthesis IV: 1, 19
- arsenate detoxification II: 1, 19
- molybdenum cofactor biosynthesis: 1, 19
- EXC-STARCH-N27: 1, 19
- NA-F0F1ATPSYN: 1, 19
- L-glutamate biosynthesis IV: 1, 2
- carbon tetrachloride degradation II: 1, 2
- C4 photosynthetic carbon assimilation cycle, NADP-ME type: 1, 1
- L-carnitine degradation III: 1, 1
- L-malate degradation II: 1, 1
- L-alanine degradation II (to D-lactate): 1, 3
- L-glutamate degradation I: 1, 3
- 4-aminobutanoate degradation V: 1, 3
- ethene biosynthesis IV (engineered): 1, 3
- 5-oxo-L-proline metabolism: 1, 2
- L-glutamine degradation I: 1, 1
- FeMo cofactor biosynthesis: 1, 1
- oxalate degradation IV: 1, 2
- UDP-alpha-D-glucose biosynthesis I: 1, 1
- type I lipoteichoic acid biosynthesis (S. aureus): 1, 1
- heme b biosynthesis V (aerobic): 1, 1
- heme b biosynthesis I (aerobic): 1, 1
- heme b biosynthesis II (oxygen-independent): 1, 1
- glycine degradation (Stickland reaction): 1, 2
- glycine biosynthesis III: 1, 2
- L-alanine degradation I: 1, 1
- ansatrienin biosynthesis: 1, 1
- PWY-8072: 1, 1
- UDP-N-acetyl-D-galactosamine biosynthesis I: 1, 1
- teichuronic acid biosynthesis (B. subtilis 168): 1, 1
- L-asparagine biosynthesis II: 1, 1
- L-asparagine degradation I: 1, 1
- L-arginine degradation I (arginase pathway): 1, 0
- L-arginine degradation VII (arginase 3 pathway): 1, 0
- L-arginine degradation VI (arginase 2 pathway): 1, 0
- canavanine degradation: 1, 0
- putrescine biosynthesis III: 1, 0
- PWY4: 1, 2
- D-cycloserine biosynthesis: 1, 1
- L-cysteine biosynthesis VII (from S-sulfo-L-cysteine): 1, 1
- N-3-oxalyl-L-2,3-diaminopropanoate biosynthesis: 1, 1
- L-tryptophan biosynthesis: 1, 1
- TRPSYN-PWY2: 1, 1
- L-homophenylalanine biosynthesis: 1, 3
- jadomycin biosynthesis: 1, 4
- glycerol-3-phosphate shuttle: 1, 1
- phosphatidate biosynthesis (yeast): 1, 1
- L-cysteine degradation III: 1, 1
- L-cysteine biosynthesis VIII (Thermococcus kodakarensis): 1, 1
- pyrimidine nucleobases salvage I: 1, 1
- sucrose degradation V (sucrose alpha-glucosidase): 1, 1
- D-galactose degradation IV: 1, 1
- arsenate detoxification V: 1, 1
- L-histidine degradation IV: 1, 1
- imidazole-lactate degradation: 1, 1
- L-citrulline degradation: 1, 1
- benzoate degradation II (aerobic and anaerobic): 1, 1
- tetrahydroxyxanthone biosynthesis (from benzoate): 1, 1
- salicortin biosynthesis: 1, 1
- UDP-beta-L-arabinose biosynthesis I (from UDP-alpha-D-xylose): 1, 1
- Rapoport-Luebering glycolytic shunt: 1, 1
- purine deoxyribonucleosides salvage: 1, 1
- methylamine degradation II: 1, 1
- L-histidine degradation III: 1, 1
- tetrahydrofolate salvage from 5,10-methenyltetrahydrofolate: 1, 1
- L-glutamate degradation IX (via 4-aminobutanoate): 1, 1
- L-glutamate degradation IV: 1, 1
- taurine biosynthesis I: 1, 1
- pentose phosphate pathway (non-oxidative branch): 1, 1
- formaldehyde assimilation II (assimilatory RuMP Cycle): 1, 1
- creatinine degradation I: 1, 1
- D-glucuronate degradation I: 1, 1
- oxalate degradation VI: 1, 1
- L-lysine degradation XI (mammalian): 1, 2
- L-lysine degradation V: 1, 2
- L-lysine degradation II (L-pipecolate pathway): 1, 2
- D-xylose degradation III: 1, 1
- D-xylose degradation IV: 1, 1
- D-xylose degradation V: 1, 1
- sphingosine and sphingosine-1-phosphate metabolism: 1, 5
- L-arabinose degradation III: 1, 1
- L-arabinose degradation IV: 1, 1
- phenylacetate degradation I (aerobic): 1, 4
- phenylacetate degradation II (anaerobic): 1, 4
- penicillin G and penicillin V biosynthesis: 1, 4
- alpha-dystroglycan glycosylation: 1, 1
- D-galactonate degradation: 1, 1
- nicotinate degradation III: 1, 2
- 3-dehydroquinate biosynthesis I: 1, 1
- coenzyme A biosynthesis II (eukaryotic): 1, 1
- 2,5-xylenol and 3,5-xylenol degradation: 1, 1
- L-threonine degradation I: 1, 2
- (S)-propane-1,2-diol degradation: 1, 2
- L-arginine degradation II (AST pathway): 1, 1
- 4-amino-2-methyl-5-diphosphomethylpyrimidine biosynthesis II: 1, 1
- leukotriene biosynthesis: 1, 1
- gliotoxin biosynthesis: 1, 1
- PYR-TO-BUT-NADPH: 1, 1
- flavin biosynthesis II (archaea): 1, 1
- fatty acid biosynthesis (plant mitochondria): 1, 0
- mupirocin biosynthesis: 1, 0
- bryostatin biosynthesis: 1, 0
- pederin biosynthesis: 1, 0
- PYR-ACCOA-FROX: 1, 4
- 2-oxobutanoate degradation II: 1, 6
- NADH to cytochrome bo oxidase electron transfer II: 1, 5
- nitrate reduction VIIIb (dissimilatory): 1, 5
- aerobic respiration II (cytochrome c) (yeast): 1, 5
- menaquinol-4 biosynthesis II: 1, 5
- L-selenocysteine biosynthesis I (bacteria): 1, 1
- L-selenocysteine biosynthesis II (archaea and eukaryotes): 1, 1
- queuosine biosynthesis: 1, 1
- queuosine biosynthesis III (queuosine salvage): 1, 1
- acyl-[acyl-carrier protein] thioesterase pathway: 1, 1
- oleate biosynthesis I (plants): 1, 1
- palmitoleate biosynthesis II (plants and bacteria): 1, 1
- bacterial bioluminescence: 1, 1
- mycobacterial sulfolipid biosynthesis: 1, 1
- pyrimidine deoxyribonucleotide phosphorylation: 1, 1
- methanogenesis from H2 and CO2: 1, 1
- reductive acetyl coenzyme A pathway II (autotrophic methanogens): 1, 1
- diacylglycerol and triacylglycerol biosynthesis: 1, 1
- tetrapyrrole biosynthesis I (from glutamate): 1, 2
- D-galacturonate degradation I: 1, 1
- D-fructuronate degradation: 1, 1
- D-glucosaminate degradation: 1, 1
- conversion of succinate to propanoate: 1, 2
- L-methionine salvage from L-homocysteine: 1, 0
- dimethyl sulfoxide degradation: 1, 3
- 5,6-dimethylbenzimidazole biosynthesis II (anaerobic): 1, 1
- PWY-8095: 1, 1
- PWY-8096: 1, 1
- PWY-8097: 1, 1
- NADP-RED-FD-NADH: 1, 1

Biomass reaction Bacterial Gram-negative biomass reaction: 0.00394667 TPP + 34.9229 H2O + 40.1655 ATP + 0.00394667 NAD + 0.249808 L-Glutamate + 0.249808 L-Glutamine + 0.00394667 NADP + 0.00394667 FAD + 0.145888 L-Methionine + 0.00394667 S-Adenosyl-L-methionine + 0.00394667 CoA + 0.136423 UTP + 0.00729432 Fe2+ + 0.00394667 Heme + 0.228825 L-Aspartate + 0.487626 L-Alanine + 0.581554 Glycine + 0.203371 GTP + 0.32575 L-Lysine + 0.228825 L-Asparagine + 0.00729432 Sulfate + 0.00394667 Riboflavin + 0.280785 L-Arginine + 0.126317 CTP + 0.204843 L-Serine + 0.0539586 L-Tryptophan + 0.175865 L-Phenylalanine + 0.1309 L-Tyrosine + 0.240815 L-Threonine + 0.0869334 L-Cysteine + 0.00394667 Tetrahydrofolate + 0.00394667 10-Formyltetrahydrofolate + 0.427672 L-Leucine + 0.0246833 dATP + 0.00394667 Putrescine + 0.0899311 L-Histidine + 0.401692 L-Valine + 0.025486 dGTP + 0.275789 L-Isoleucine + 0.0246833 TTP + 0.0137989 Bactoprenyl diphosphate + 0.00729432 Zn2+ + 0.00729432 Co2+ + 0.209839 L-Proline + 0.00394667 ACP + 0.00729432 Ca2+ + 0.00729432 Cu2+ + 0.00394667 GSH + 0.00729432 K+ + 0.00729432 Mg + 0.025486 dCTP + 0.00394667 Siroheme + 0.00729432 fe3 + 0.00729432 Cl- + 0.00729432 Mn2+ + 0.00394667 Spermidine + 0.00394667 5-Methyltetrahydrofolate + 0.00394667 Pyridoxal phosphate + 0.00394667 Calomide + 0.0104045 Phosphatidylglycerol dioctadecanoyl + 0.0104045 Stearoylcardiolipin (B. subtilis) + 0.0104045 Diisoheptadecanoylphosphatidylglycerol + 0.0104045 Isoheptadecanoylcardiolipin (B. subtilis) + 0.0104045 Dianteisoheptadecanoylphosphatidylglycerol + 0.0104045 Anteisoheptadecanoylcardiolipin (B. subtilis) + 0.0104045 phosphatidylethanolamine dioctadecanoyl + 0.0104045 Dianteisoheptadecanoylphosphatidylethanolamine + 0.0104045 Diisoheptadecanoylphosphatidylethanolamine + 0.0137989 core oligosaccharide lipid A + 0.0137989 Peptidoglycan polymer (n subunits) => 40 H+ + 40 ADP + 39.9927 Phosphate + 0.731926 PPi + 0.0137989 Peptidoglycan polymer (n-1 subunits) + 0.00394667 apo-ACP + 0.00394667 Dimethylbenzimidazole + 0.00394667 Cobinamide + Biomass